One subsystem of AGORA2 Staphylococcus aureus subsp aureus VRS10, a genome-scale metabolic model of Staphylococcus aureus subsp aureus VRS10, version 2.01: 3 reactions and 2 genes.

reaction | equation | compartment | EC | gene rule | PMID
6, 7-Dihydropteridine Reductase | 6,7-dihydrobiopterin + proton + Nicotinamide adenine dinucleotide - reduced => Nicotinamide adenine dinucleotide + 5,6,7,8-tetrahydrobiopterin | cytosol | 1.5.1.34 | MQS_RS18000 | -
GTP Cyclohydrolase I | GTP + Water => 7,8-dihydroneopterin 3-triphosphate(4-) + Formate + proton | cytosol | 3.5.4.16 | 1116223.3.530_2.peg | -
NADPH:6, 7-Dihydropteridine Oxidoreductase Ec:1.5.1.34 | 6,7-dihydrobiopterin + proton + Nicotinamide adenine dinucleotide phosphate - reduced => Nicotinamide adenine dinucleotide phosphate + 5,6,7,8-tetrahydrobiopterin | cytosol | - | MQS_RS18000 | -

Subsystem: Tetrahydrobiopterin metabolism